SRR9275390.asm1 (Gibbons-Lab/2021_microbiome_course_data): Riboflavin metabolism
Organism: an organism or community that the file does not name
3 reactions and 2 genes.
The model file names no subsystems; reactions are grouped by the subsystem or pathway that their identifiers have in BiGG, VMH, KEGG or MetaCyc, so a group may be only a fragment of its pathway.

1. Acid phosphatase (FMN), EC 3.1.3.102, 3.1.3.2
   FMN C17H19N4O9P + H2O → Phosphate + Riboflavin C17H20N4O6  (cytosol)
   Genes: k141_16_103

2. GTP cyclohydrolase II
   GTP + 3 H2O → 2 5 Diamino 6 hydroxy 4 5 phosphoribosylamino pyrimidine + Formate + 2 H+ + Diphosphate  (cytosol)

3. Diaminohydroxyphosphoribosylaminopyrimidine deaminase
   2 5 Diamino 6 hydroxy 4 5 phosphoribosylamino pyrimidine + H2O + H+ → 5-Amino-6-(5'-phosphoribosylamino)uracil + Ammonium  (cytosol)
   Genes: k141_9_7